One subsystem of bin.2 (chinnyy/Gapseq_sponge_MAGs), a genome-scale metabolic model of an organism or community that the file does not name: 5 reactions and 1 gene.

1. O3-acetyl-L-serine:hydrogen-sulfide 2-amino-2-carboxyethyltransferase, EC 2.5.1.47
   H2S + O-Acetyl-L-serine => Acetate + L-Cysteine  (cytosol)
   Genes: contig_16_1891471_1892391
   KEGG R00897; MetaNetX MNXR97007

2. O3-Acetyl-L-serine acetate-lyase (adding hydrogen sulfide), EC 2.5.1.47
   O-Acetyl-L-serine + H2S2O3 <=> H+ + Acetate + S-sulfocysteine  (cytosol)
   Genes: contig_16_1891471_1892391
   KEGG R03132; MetaNetX MNXR95415

3. cysteine synthase (Selenide), EC 2.5.1.47
   O-Acetyl-L-serine + Selenide <=> H+ + Acetate + L-Selenocysteine  (cytosol)
   Genes: contig_16_1891471_1892391
   KEGG R03601; MetaNetX MNXR95414

4. O3-Acetyl-L-serine acetate-lyase (adding hydrogen sulfide), EC 2.5.1.47
   O-Acetyl-L-serine + Selenide => H+ + Acetate + Selenocysteine  (cytosol)
   Genes: contig_16_1891471_1892391
   KEGG R03601; MetaNetX MNXR95414

5. O3-acetyl-L-serine:thiosulfate 2-amino-2-carboxyethyltransferase (reducing, L-cysteine-forming), EC 2.5.1.47
   O-Acetyl-L-serine + H2S2O3 + trdrd => H+ + Acetate + L-Cysteine + Sulfite + trdox  (cytosol)
   Genes: contig_16_1891471_1892391
   KEGG R04859; MetaNetX MNXR95636

Subsystem: seleno-amino acid biosynthesis (plants)